AGORA2 Campylobacter jejuni RM1221: Vitamin B6 metabolism
Organism: Campylobacter jejuni RM1221
13 reactions and 11 genes.

1. 2-(Acetamidomethylene)succinate amidohydrolase (deaminating,decarboxylating)
   2-(Acetamidomethylene)succinate + 2 Water + proton -> Acetate + Carbon dioxide + Ammonium + Succinic semialdehyde  (cytosol)
   Genes: CJE_RS05390
   MetaNetX MNXR93730

2. Pyridoxine biosynthesis glutamine amidotransferase, EC 2.4.2.-
   Glyceraldehyde 3-phosphate + L-glutamine + D-ribulose 5-phosphate(2-) -> L-glutamate + 3 Water + proton + hydrogenphosphate + Pyridoxal 5-phosphate  (cytosol)
   MetaNetX MNXR79873

3. O-Phospho-4-hydroxy-L-threonine:2-oxoglutarate aminotransferase, EC 2.6.1.52
   L-glutamate + 2-Oxo-3-hydroxy-4-phosphobutanoate <-> 2-Oxoglutarate + O-Phospho-4-hydroxy-L-threonine  (cytosol)
   Genes: 195099.5.372.peg
   MetaNetX MNXR32039

4. 4-Hydroxy-L-threonine synthase, EC 4.2.3.1
   Water + O-Phospho-4-hydroxy-L-threonine -> 4-Hydroxy-L-threonine + hydrogenphosphate  (cytosol)
   Genes: WP_002860775.1 or CJE_RS04540
   MetaNetX MNXR239

5. NAD-dependent threonine 4-phosphate dehydrogenase, EC 1.1.1.262
   Nicotinamide adenine dinucleotide + O-Phospho-4-hydroxy-L-threonine <-> 2-Amino-3-oxo-4-phosphonooxybutyrate + proton + Nicotinamide adenine dinucleotide - reduced  (cytosol)
   Genes: 195099.5.1391_6.peg
   MetaNetX MNXR85368

6. 4-hydroxythreonine-4-phosphate dehydrogenase, EC 1.1.1.262
   2-Amino-3-oxo-4-phosphonooxybutyrate + proton -> 3-Amino-2-oxopropyl phosphate + Carbon dioxide  (cytosol)
   Genes: WP_011049909.1 or CJE_RS06860
   MetaNetX MNXR85587

7. pyridoxine 5-phosphate synthase, EC 2.6.99.2
   3-Amino-2-oxopropyl phosphate + 1-deoxy-D-xylulose 5-phosphate -> 2 Water + proton + Pyridoxine 5-phosphate + hydrogenphosphate  (cytosol)
   Genes: 195099.5.1390.peg
   MetaNetX MNXR8716

8. pyridoxine 5-phosphate oxidase (anaerboic, EC 1.4.3.5
   Nicotinamide adenine dinucleotide + Pyridoxine 5-phosphate -> proton + Nicotinamide adenine dinucleotide - reduced + Pyridoxal 5-phosphate  (cytosol)

9. 4-(phosphonooxy)threonine:NAD oxidoreductase
   Nicotinamide adenine dinucleotide + O-Phospho-4-hydroxy-L-threonine <-> 3-Amino-2-oxopropyl phosphate + Carbon dioxide + Nicotinamide adenine dinucleotide - reduced  (cytosol)
   Genes: CJE_RS06860 or WP_011049909.1

10. Pyridoxamine Kinase, EC 2.7.1.35
   ATP + Pyridoxamine -> ADP + proton + Pyridoxamine 5-phosphate  (cytosol)
   Genes: CJE_RS00670 or WP_002851909.1
   Rhea 25107; KEGG R02493; MetaNetX MNXR103357

11. Pyridoxamine 5-Phosphate Oxidase, EC 1.4.3.5
   Water + O2 + Pyridoxamine 5-phosphate -> Hydrogen peroxide + Ammonium + Pyridoxal 5-phosphate  (cytosol)
   Genes: WP_002871633.1
   MetaNetX MNXR84084

12. Pyridoxal Kinase, EC 2.7.1.35
   ATP + Pyridoxal -> ADP + proton + Pyridoxal 5-phosphate  (cytosol)
   Genes: WP_002851909.1 or CJE_RS00670
   Rhea 10227; KEGG R00174; MetaNetX MNXR103361

13. Pyridoxine Kinase, EC 2.7.1.35
   ATP + Pyridoxine -> ADP + proton + Pyridoxine 5-phosphate  (cytosol)
   Genes: CJE_RS00670 or WP_002851909.1
   Rhea 25111; KEGG R01909; MetaNetX MNXR103362